SRR9220350.asm1 (Gibbons-Lab/2021_microbiome_course_data): Lysine degradation
Organism: an organism or community that the file does not name
3 reactions and 4 genes.
The model file names no subsystems; reactions are grouped by the subsystem or pathway that their identifiers have in BiGG, VMH, KEGG or MetaCyc, so a group may be only a fragment of its pathway.

1. BUTCT2
   Acetoacetate + Butanoyl-CoA → Acetoacetyl-CoA + Butyrate (n-C4:0)  (cytosol)
   Genes: k141_114_53 and k141_114_54

2. GCDH
   Glutaryl-CoA mitochondria ⇌ Crotonoyl-CoA + CO2 + H+  (cytosol)
   Genes: k141_47_62

3. OGDE1
   2 Oxoadipate + Lipoamide + H+ → S-Glutaryldihydrolipoamide + CO2  (cytosol)
   Genes: k141_8_25

Genes: k141_114_53, k141_114_54, k141_47_62, k141_8_25